Organism: Homo sapiens
Category: Metabolite Pathway / Metabolic

## Summary
A triglyceride (TG, triacylglycerol, TAG, or triacylglyceride) is an ester derived from glycerol and three fatty acids. Triglycerides are the main constituents of body fat in humans and other animals, as well as vegetable fat. They are also present in the blood to enable the bidirectional transference of adipose fat and blood glucose from the liver, and are a major component of human skin oils. (Wikipedia) De novo biosynthesis of triglycerides is also known as the phosphatidic acid pathway, and it is mainly associated with the liver and adipose tissue. All membrane-localized enzymes are coloured dark green in the image. First, dihydroxyacetone phosphate (or glycerone phosphate) from glycolysis is used by the cytosolic enzyme glycerol-3-phosphate dehydrogenase [NAD(+)] to synthesize sn-glycerol 3-phosphate. Second, the mitochondrial outer membrane enzyme glycerol-3-phosphate acyltransferase esterifies an acyl-group to the sn-1 position of sn-glycerol 3-phosphate to form 1-acyl-sn-glycerol 3-phosphate (lysophosphatidic acid or LPA). The next three steps are localized to the endoplasmic reticulum membrane. The enzyme 1-acyl-sn-glycerol-3-phosphate acyltransferase converts LPA into phosphatidic acid (1,2-diacyl-sn-glycerol 3-phosphate) by esterifying an acyl-group to the sn-2 position of the glycerol backbone. Next, magnesium-dependent phosphatidate phosphatase catalyzes the conversion of phosphatidic acid into diacylglycerol. Last, the enzyme diacylglycerol O-acyltransferase synthesizes triacylglycerol from diacylglycerol and a fatty acyl-CoA.

## Proteins
Glycerol-3-phosphate acyltransferase 1, mitochondrial (GPAM, Q9HCL2); Glycerol-3-phosphate dehydrogenase [NAD(+)], cytoplasmic (GPD1, P21695); 1-acyl-sn-glycerol-3-phosphate acyltransferase alpha (AGPAT1, Q99943); Diacylglycerol O-acyltransferase 1 (DGAT1, O75907); Phosphatidate phosphatase LPIN1 (LPIN1, Q14693)

## Metabolites
Coenzyme A; DG(18:0/16:1(9Z)/0:0); Dihydroxyacetone phosphate; Glycerol 3-phosphate; Hydrogen Ion; LPA(18:0/0:0); NAD; NADH; PA(18:0/16:1(9Z)); Palmitoleyl-CoA; Phosphate; Stearoyl-CoA; TG(18:0/16:1(9Z)/16:1(9Z)); Water

## Steps
1. NADH + Dihydroxyacetone phosphate + Hydrogen Ion => NAD + Glycerol 3-phosphate; catalyst: Glycerol-3-phosphate dehydrogenase [NAD(+)], cytoplasmic (GPD1)
2. Stearoyl-CoA + Glycerol 3-phosphate => Coenzyme A + LPA(18:0/0:0); catalyst: Glycerol-3-phosphate acyltransferase 1, mitochondrial (GPAM)
3. LPA(18:0/0:0) + Palmitoleyl-CoA => Coenzyme A + PA(18:0/16:1(9Z)); catalyst: 1-acyl-sn-glycerol-3-phosphate acyltransferase alpha (AGPAT1)
4. Water + PA(18:0/16:1(9Z)) => DG(18:0/16:1(9Z)/0:0) + Phosphate; catalyst: Phosphatidate phosphatase LPIN1 (LPIN1)
5. DG(18:0/16:1(9Z)/0:0) + Palmitoleyl-CoA => Coenzyme A + TG(18:0/16:1(9Z)/16:1(9Z)); catalyst: Diacylglycerol O-acyltransferase 1 (DGAT1)

## Linked pathways
Glycolysis via Dihydroxyacetone phosphate

## References
PMID 18238778, PMID 21873652, PMID 16214399, PMID 8944226, PMID 24549054, PMID 7772607, PMID 14702039, PMID 17974005

Pathway: De Novo Triacylglycerol Biosynthesis TG(18:0/16:1(9Z)/16:1(9Z)) (SMP0018423, PW019298)